1965549.0 (lanl/friendlyNets): genome-scale metabolic model of Gemmiger sp. An120
File 1965549.0.xml in the GitHub repository lanl/friendlyNets.

The model has 1021 reactions, 967 metabolites and 644 genes. Metabolites by compartment: cytosol 870, extracellular space 97.
The model file names no subsystems; reactions are grouped by the subsystem or pathway that their identifiers have in BiGG, VMH, KEGG or MetaCyc, so a group may be only a fragment of its pathway.

Subsystems (reactions, genes):
- Reactions with no subsystem: 262, 179
- Transport: 110, 114
- Exchange and demand reactions: 100, 0
- Purine metabolism: 58, 41
- Pyrimidine metabolism: 52, 35
- Porphyrin and chlorophyll metabolism: 32, 20
- Fatty acid biosynthesis: 23, 14
- Arginine and proline metabolism: 18, 20
- Cysteine and methionine metabolism: 16, 16
- Glycine, serine and threonine metabolism: 15, 14
- Alanine, aspartate and glutamate metabolism: 14, 24
- Lysine biosynthesis: 14, 10
- Terpenoid backbone biosynthesis: 13, 6
- Pantothenate and CoA biosynthesis: 11, 7
- Histidine metabolism: 11, 12
- Phenylalanine, tyrosine and tryptophan biosynthesis: 11, 9
- Glycolysis / Gluconeogenesis: 11, 15
- Pentose phosphate pathway: 11, 12
- Galactose metabolism: 11, 11
- Ubiquinone and other terpenoid-quinone biosynthesis: 11, 4
- Valine, leucine and isoleucine biosynthesis: 10, 10
- Nicotinate and nicotinamide metabolism: 10, 8
- biotin biosynthesis I: 10, 5
- Starch and sucrose metabolism: 9, 17
- One carbon pool by folate: 9, 6
- Amino sugar and nucleotide sugar metabolism: 9, 10
- Peptidoglycan biosynthesis: 7, 5
- Citrate cycle (TCA cycle): 7, 6
- Pentose and glucuronate interconversions: 7, 7
- Streptomycin biosynthesis: 6, 7
- Fructose and mannose metabolism: 6, 7
- Pyruvate metabolism: 6, 8
- Biotin metabolism: 6, 1
- Glycerophospholipid metabolism: 5, 2
- Propanoate metabolism: 5, 7
- Vitamin B6 metabolism: 5, 3
- Methane metabolism: 4, 7
- Lipopolysaccharide biosynthesis: 4, 6
- Valine, leucine and isoleucine degradation: 4, 2
- Folate biosynthesis: 4, 3
- Glyoxylate and dicarboxylate metabolism: 4, 3
- molybdenum cofactor biosynthesis: 4, 4
- Carbon fixation in photosynthetic organisms: 3, 5
- D-Glutamine and D-glutamate metabolism: 3, 3
- Sulfur metabolism: 3, 2
- Glycerolipid metabolism: 3, 4
- ubiquinol-8 biosynthesis (eukaryotic): 3, 0
- glycine biosynthesis II: 3, 0
- Lysine degradation: 2, 1
- Inositol phosphate metabolism: 2, 2
- Phenylalanine metabolism: 2, 6
- Riboflavin metabolism: 2, 1
- fructoselysine and psicoselysine degradation: 2, 4
- ATP biosynthesis: 2, 8
- adenosylcobalamin biosynthesis II (aerobic): 2, 2
- D-Alanine metabolism: 2, 3
- Thiamine metabolism: 2, 2
- superpathway of chorismate metabolism: 2, 0
- L-methionine biosynthesis I: 2, 0
- S-adenosyl-L-methionine cycle I: 1, 1
- superpathway of (Kdo)2-lipid A biosynthesis: 1, 1
- (aminomethyl)phosphonate degradation: 1, 2
- D-arabinose degradation II: 1, 1
- Taurine and hypotaurine metabolism: 1, 1
- Steroid hormone biosynthesis: 1, 8
- L-lysine biosynthesis I: 1, 1
- superpathway of phospholipid biosynthesis I (bacteria): 1, 1
- choline-O-sulfate degradation: 1, 1
- rubber biosynthesis: 1, 1
- glycerol degradation V: 1, 1
- Glutathione metabolism: 1, 1
- ophiobolin F biosynthesis: 1, 1
- aerobic respiration I (cytochrome c): 1, 3
- Selenocompound metabolism: 1, 1
- Benzoate degradation: 1, 2
- Carbon fixation pathways in prokaryotes: 1, 3
- beta-Alanine metabolism: 1, 1
- Aminobenzoate degradation: 1, 1
- 9-decynoate biosynthesis: 1, 3
- sedoheptulose bisphosphate bypass: 1, 3
- cytidylyl molybdenum cofactor biosynthesis: 1, 1
- prenylated FMNH2 biosynthesis: 1, 1
- methylerythritol phosphate pathway I: 1, 1
- UDP-N-acetyl-beta-L-fucosamine biosynthesis: 1, 1
- superpathway of fucose and rhamnose degradation: 1, 1
- glycogen degradation I: 1, 2
- Nitrogen metabolism: 1, 0
- Tryptophan metabolism: 1, 0
- L-lysine degradation VII: 1, 0
- poly(ribitol phosphate) wall teichoic acid biosynthesis I (B. subtilis): 1, 0
- enterobacterial common antigen biosynthesis: 1, 0
- pyridoxal 5'-phosphate biosynthesis II: 1, 0
- L-histidine degradation V: 1, 0
- mixed acid fermentation: 1, 0
- L-cysteine degradation II: 1, 0

Biomass reaction biomass: 0.0544956 L-Tryptophan + 0.0251172 Phosphatidylglycerol dioctadecanoyl + 0.00309563 Stearoyllipoteichoic acid (n=24), linked, unsubstituted + 0.00309563 Stearoyllipoteichoic acid (n=24), linked, glucose substituted + 0.0251172 phosphatidylethanolamine dioctadecanoyl + 0.00719528 Heme + 0.0251172 Stearoylcardiolipin (B. subtilis) + 0.00309563 Stearoyllipoteichoic acid (n=24), linked, N-acetyl-D-glucosamine + 0.00309563 tcam + 0.00719528 Ca2+ + 0.00309563 Stearoyllipoteichoic acid (n=24), linked, D-alanine substituted + 0.00719528 Cl- + 0.0116907 dGTP + 0.00719528 S-Adenosyl-L-methionine + 0.409331 Glycine + 0.176189 L-Phenylalanine + RNA transcription + Protein biosynthesis + 0.00719528 Siroheme + 0.161028 L-Proline + 0.00719528 Calomide + 0.00719528 Mn2+ + 0.00719528 Tetrahydrofolate + 0.00719528 FAD + 0.0151845 TTP + 0.0424026 GTP + 0.00309563 glycerol teichoic acid (n=45), linked, unsubstituted + 0.11104 L-Tyrosine + 0.186842 L-Threonine + 0.267561 L-Alanine + 0.00719528 Sulfate + 0.0261242 CTP + 0.261005 L-Glutamine + 41.2914 ATP + 0.00719528 NADP + 0.056954 L-Cysteine + 0.00719528 Fe2+ + 0.00719528 BIOT + 0.193398 L-Arginine + 0.00719528 Putrescine + 0.34746 L-Leucine + 0.00719528 UDP-N-acetylglucosamine + 0.00719528 CoA + 0.00719528 ACP + 0.00719528 Spermidine + 0.148326 L-Aspartate + 0.00719528 TPP + 0.00309563 glycerol teichoic acid (n=45), linked, D-ala substituted + 0.00719528 Mg + 0.00309563 Bactoprenyl diphosphate + 0.00719528 NAD + DNA replication + 0.261005 L-Glutamate + 0.00309563 Peptidoglycan polymer (n subunits) + 0.0151845 dATP + 0.00719528 FMN + 0.00719528 K+ + 0.216753 L-Serine + 0.00719528 GSH + 0.00719528 Zn2+ + 0.00719528 Menaquinone 8 + 0.307716 L-Valine + 0.148326 L-Asparagine + 41.257 H+ + 0.0819482 L-Histidine + 0.113498 L-Methionine + 0.0116907 dCTP + 0.00719528 Riboflavin + 0.270429 L-Isoleucine + 0.0282247 UTP + 0.00719528 5-Methyltetrahydrofolate + 0.00719528 fe3 + 0.323695 L-Lysine + 0.00719528 10-Formyltetrahydrofolate + 0.00309563 glycerol teichoic acid (n=45), linked, glucose substituted + 0.00719528 Ubiquinone-8 + 0.00719528 Co2+ + 0.00719528 Cu2+ + 0.00719528 Pyridoxal phosphate + 0.00719528 2-Demethylmenaquinone 8 => Biomass + 0.00719528 Cobinamide + 41.2498 Phosphate + 0.00719528 apo-ACP + 0.00719528 Dimethylbenzimidazole + 41.257 ADP + 0.0123825 Peptidoglycan polymer (n-1 subunits) + 45.354 H2O + 0.184897 PPi